Reactions with no subsystem in Intestinimonas butyriciproducens (part 7 of 11)
Subsystem of communityA_1297617_3_modelXA_1313290_3_model (LuisSoares/MMinte), a genome-scale metabolic model of Intestinimonas butyriciproducens. It holds 1863 reactions and 1177 genes.

1085. Teichoic acid D alanine substituted export
   Prenol 45n teichoic acid alanine substituted + Peptidoglycan polymer n 1 subunits => H + Undecaprenylphosphate + glycerol teichoic acid n45 linked D ala substituted  (cytosol_0)
   Genes: unknown gene

1086. GramPositiveBiomass auto biomass
   41.2914 ATP + 0.00793966 NAD + 0.00793966 NADP + 0.00793966 CoA + 0.00793966 FAD + 0.00793966 Pyridoxal phosphate + 0.00793966 S Adenosyl L methionine + 0.261005 L Glutamate + 0.00793966 Heme + 0.00793966 Mn2 + 0.409331 Glycine + 0.00793966 Zn2 + 0.267561 L Alanine + 0.0424026 GTP + 0.323695 L Lysine + 0.148326 L Aspartate + 0.00793966 GSH + 0.00793966 Sulfate + 0.193398 L Arginine + 0.0261242 CTP + 0.261005 L Glutamine + 0.216753 L Serine + 0.00793966 TPP + 0.00793966 Cu2 + 0.113498 L Methionine + 0.0282247 UTP + 0.00793966 Ca2 + 0.0544956 L Tryptophan + 0.176189 L Phenylalanine + 41.257 H + 0.11104 L Tyrosine + 0.056954 L Cysteine + 0.00793966 Tetrahydrofolate + 0.00793966 Cl + 0.34746 L Leucine + 0.0171046 dATP + 0.00793966 Putrescine + 0.0819482 L Histidine + 0.161028 L Proline + 0.148326 L Asparagine + 0.00793966 Co2 + 0.307716 L Valine + 0.186842 L Threonine + 0.00793966 Calomide + 0.00793966 10 Formyltetrahydrofolate + 0.00793966 K + 0.00793966 Riboflavin + 0.00977254 dGTP + 0.00793966 Mg + 0.00793966 Spermidine + 0.270429 L Isoleucine + 0.00793966 5 Methyltetrahydrofolate + 0.00977254 dCTP + 0.0171046 TTP + 0.00793966 Siroheme + 0.00180606 Bactoprenyl diphosphate + 0.00793966 Fe2 + 0.00793966 fe3 + 0.00180606 tcam + 0.00793966 ACP + 0.00793966 2 Demethylmenaquinone 8 + 0.00793966 Menaquinone 8 + 0.00858713 phosphatidylethanolamine dioctadecanoyl + 0.00858713 Phosphatidylglycerol dioctadecanoyl + 0.00793966 Ubiquinone 8 + 0.00180606 Peptidoglycan polymer n subunits + 0.00180606 glycerol teichoic acid n45 linked unsubstituted + 0.00180606 glycerol teichoic acid n45 linked D ala substituted + 0.00180606 glycerol teichoic acid n45 linked glucose substituted + 0.00858713 Diisoheptadecanoylphosphatidylethanolamine + 0.00858713 Dianteisoheptadecanoylphosphatidylethanolamine + 0.00858713 Diisoheptadecanoylphosphatidylglycerol + 0.00858713 Dianteisoheptadecanoylphosphatidylglycerol + 0.00180606 Stearoyllipoteichoic acid n24 linked unsubstituted + 0.00180606 Isoheptadecanoyllipoteichoic acid n24 linked unsubstituted + 0.00180606 Anteisoheptadecanoyllipoteichoic acid n24 linked unsubstituted + 0.00180606 Stearoyllipoteichoic acid n24 linked glucose substituted + 0.00180606 Isoheptadecanoyllipoteichoic acid n24 linked glucose substituted + 0.00180606 Anteisoheptadecanoyllipoteichoic acid n24 linked glucose substituted + 0.00180606 Stearoyllipoteichoic acid n24 linked N acetyl D glucosamine + 0.00180606 Isoheptadecanoyllipoteichoic acid n24 linked N acetyl D glucosamine + 0.00180606 Anteisoheptadecanoyllipoteichoic acid n24 linked N acetyl D glucosamine + 0.00180606 Stearoyllipoteichoic acid n24 linked D alanine substituted + 0.00180606 Isoheptadecanoyllipoteichoic acid n24 linked D alanine substituted + 0.00180606 Anteisoheptadecanoyllipoteichoic acid n24 linked D alanine substituted + 0.00858713 Stearoylcardiolipin B subtilis + 0.00858713 Isoheptadecanoylcardiolipin B subtilis + 0.00858713 Anteisoheptadecanoylcardiolipin B subtilis + Protein biosynthesis + DNA replication + RNA transcription => 45.354 H2O + 41.257 ADP + 41.2491 Phosphate + 0.184901 PPi + 0.00793966 Dimethylbenzimidazole + 0.00793966 Cobinamide + Biomass + 0.00793966 apo ACP + 0.00722423 Peptidoglycan polymer n 1 subunits  (cytosol_0)

1087. Nicotinate nucleotide dimethylbenzimidazole phospho D ribosyltransferase
   Nicotinate ribonucleotide + Dimethylbenzimidazole => H + Niacin + alpha Ribazole 5 phosphate  (cytosol_0)
   Genes: unknown gene

1088. Nicotinate D ribonucleoside orthophosphate ribosyltransferase
   Phosphate + Nicotinate D ribonucleoside <=> H + Niacin + Ribose 1 phosphate  (cytosol_0)
   Genes: (fig|1313290.3.peg.989) or RefSeq.1313290.3.CP005079.CDS.921665.922447.rev

1089. Nicotinate D ribonucleotide diphosphate phosphoribosyltransferase
   PPi + Nicotinate ribonucleotide <=> PRPP + Niacin  (cytosol_0)
   Genes: RefSeq.1313290.3.CP005079.CDS.561696.562988.fwd or (fig|1313290.3.peg.577) or (fig|1313290.3.peg.578) or RefSeq.1313290.3.CP005079.CDS.561481.561699.fwd

1090. IMP diphosphate phospho D ribosyltransferase
   PRPP + HYXN => PPi + H + IMP  (cytosol_0)
   Genes: fig|1313290.3.peg.1267

1091. inosine 5 phosphate NADP oxidoreductase aminating
   NADP + NH3 + IMP <=> NADPH + 2 H + GMP  (cytosol_0)
   Genes: fig|1313290.3.peg.1362

1092. Guanosine 5 monophosphate phosphohydrolase
   H2O + GMP => Phosphate + Guanosine  (cytosol_0)
   Genes: RefSeq.1313290.3.CP005079.CDS.711910.714171.rev or RefSeq.1313290.3.CP005079.CDS.9885.11408.rev or (fig|1313290.3.peg.746)

1093. guanosine phosphate alpha D ribosyltransferase
   Phosphate + Guanosine <=> Guanine + Ribose 1 phosphate  (cytosol_0)
   Genes: (fig|1313290.3.peg.989) or RefSeq.1313290.3.CP005079.CDS.921665.922447.rev

1094. GMP diphosphate 5 phospho alpha D ribosyltransferase
   PRPP + Guanine => PPi + H + GMP  (cytosol_0)
   Genes: fig|1313290.3.peg.1267

1095. Guanylate kinase
   H + dATP + GMP <=> GDP + dADP  (cytosol_0)
   Genes: RefSeq.1313290.3.CP005079.CDS.597388.597960.rev or (fig|1313290.3.peg.616)

1096. dATP cytidine 5 phosphotransferase
   dATP + Cytidine <=> CMP + H + dADP  (cytosol_0)
   Genes: fig|1313290.3.peg.68

1097. ATP dAMP phosphotransferase
   ATP + H + dAMP <=> ADP + dADP  (cytosol_0)
   Genes: (fig|1313290.3.peg.758) or RefSeq.1313290.3.CP005079.CDS.722228.722878.rev

1098. ATP GMP phosphotransferase
   ATP + H + GMP <=> ADP + GDP  (cytosol_0)
   Genes: (RefSeq.1313290.3.CP005079.CDS.597388.597960.rev or (fig|1313290.3.peg.616)) or (RefSeq.1313290.3.CP005079.CDS.597388.597960.rev or (fig|1313290.3.peg.616))

1099. Deoxyguanosine orthophosphate ribosyltransferase
   Phosphate + Deoxyguanosine <=> Guanine + deoxyribose 1 phosphate  (cytosol_0)
   Genes: (fig|1313290.3.peg.989) or RefSeq.1313290.3.CP005079.CDS.921665.922447.rev

1100. Guanosine ribohydrolase
   H2O + Guanosine <=> D Ribose + Guanine  (cytosol_0)
   Genes: (fig|1313290.3.peg.1342) or (fig|1313290.3.peg.1138) or (fig|1313290.3.peg.1136)

1101. Adenosine ribohydrolase
   H2O + Adenosine <=> D Ribose + Adenine  (cytosol_0)
   Genes: (fig|1313290.3.peg.1342) or (fig|1313290.3.peg.1138) or (fig|1313290.3.peg.1136)

1102. Xanthosine ribohydrolase
   H2O + Xanthosine <=> D Ribose + XAN  (cytosol_0)
   Genes: (fig|1313290.3.peg.1342) or (fig|1313290.3.peg.1138) or (fig|1313290.3.peg.1136)

1103. ATP D ribose 5 phosphotransferase
   ATP + D Ribose <=> ADP + H + ribose 5 phosphate  (cytosol_0)
   Genes: RefSeq.1313290.3.CP005079.CDS.1085854.1086756.rev or (fig|1313290.3.peg.1144)

1104. ATP D ribose 5 phosphate 1 phosphotransferase
   ATP + H + ribose 5 phosphate <=> ADP + Ribose 1 5 bisphosphate  (cytosol_0)
   Genes: (fig|1313290.3.peg.1282) or RefSeq.1313290.3.CP005079.CDS.1214945.1215559.rev

1105. D ribose 5 phosphate aldose ketose isomerase
   ribose 5 phosphate <=> D Ribulose5 phosphate  (cytosol_0)
   Genes: fig|1313290.3.peg.1278

1106. D Ribulose 5 phosphate 3 epimerase
   D Ribulose5 phosphate <=> D Xylulose5 phosphate  (cytosol_0)
   Genes: RefSeq.1313290.3.CP005079.CDS.589989.590186.rev or (fig|1313290.3.peg.609) or RefSeq.1313290.3.CP005079.CDS.590285.590638.rev or (fig|1313290.3.peg.608)

1107. L ribulose 5 phosphate 4 epimerase
   L ribulose 5 phosphate <=> D Xylulose5 phosphate  (cytosol_0)
   Genes: RefSeq.1313290.3.CP005079.CDS.273896.274627.fwd or (fig|1313290.3.peg.282)

1108. D Fructose 6 phosphate D glyceraldehyde 3 phosphate glycolaldehyde transferase
   D fructose 6 phosphate + Glyceraldehyde3 phosphate <=> D Xylulose5 phosphate + D Erythrose4 phosphate  (cytosol_0)
   Genes: (fig|1313290.3.peg.1245) or RefSeq.1313290.3.CP005079.CDS.1181766.1183745.rev

1109. Sedoheptulose 7 phosphate D glyceraldehyde 3 phosphate glycolaldehyde transferase
   Glyceraldehyde3 phosphate + Sedoheptulose7 phosphate <=> ribose 5 phosphate + D Xylulose5 phosphate  (cytosol_0)
   Genes: (fig|1313290.3.peg.1245) or RefSeq.1313290.3.CP005079.CDS.1181766.1183745.rev

1110. uracil hydro lyase adding D ribose 5 phosphatepseudouridine 5 phosphate forming
   Uracil + ribose 5 phosphate => H2O + Pseudouridine 5 phosphate  (cytosol_0)
   Genes: (((fig|1313290.3.peg.738) or RefSeq.1313290.3.CP005079.CDS.707085.707822.rev) and (RefSeq.1313290.3.CP005079.CDS.456734.457117.rev or RefSeq.1313290.3.CP005079.CDS.456283.456753.rev or (fig|1313290.3.peg.462) or (fig|1313290.3.peg.463))) or unknown genes and (RefSeq.1313290.3.CP005079.CDS.963548.964237.rev or (fig|1313290.3.peg.1030)) and (RefSeq.1313290.3.CP005079.CDS.679479.680387.rev or (fig|1313290.3.peg.705) or (fig|1313290.3.peg.350)) and unknown gene and ((fig|1313290.3.peg.565) or (fig|1313290.3.peg.566) or RefSeq.1313290.3.CP005079.CDS.554375.554647.rev))

1111. ATP D ribose 5 phosphate diphosphotransferase
   ATP + ribose 5 phosphate <=> AMP + H + PRPP  (cytosol_0)
   Genes: (fig|1313290.3.peg.1326) or RefSeq.1313290.3.CP005079.CDS.1255750.1256721.rev

1112. Orotidine 5 phosphate diphosphate phospho alpha D ribosyl transferase
   PRPP + Orotate => PPi + H + Orotidylic acid  (cytosol_0)
   Genes: (fig|1313290.3.peg.1415) or RefSeq.1313290.3.CP005079.CDS.1350861.1351487.fwd

1113. orotidine 5 phosphate carboxy lyase UMP forming
   H + Orotidylic acid => CO2 + UMP  (cytosol_0)
   Genes: (fig|1313290.3.peg.1414) or RefSeq.1313290.3.CP005079.CDS.1350175.1350864.fwd

1114. AMP diphosphate phospho D ribosyltransferase
   PRPP + Adenine => PPi + AMP + H  (cytosol_0)
   Genes: RefSeq.1313290.3.CP005079.CDS.127006.127518.fwd or (fig|1313290.3.peg.132)

1115. XMP pyrophosphate phosphoribosyltransferase
   PRPP + XAN => PPi + H + XMP  (cytosol_0)
   Genes: (fig|1313290.3.peg.1267) or ((fig|1313290.3.peg.982) or RefSeq.1313290.3.CP005079.CDS.913073.913648.rev)

1116. Xanthosine 5 phosphate phosphohydrolase
   H2O + XMP => Phosphate + Xanthosine  (cytosol_0)
   Genes: RefSeq.1313290.3.CP005079.CDS.711910.714171.rev or RefSeq.1313290.3.CP005079.CDS.9885.11408.rev or (fig|1313290.3.peg.746)

1117. Xanthosine orthophosphate ribosyltransferase
   Phosphate + Xanthosine <=> XAN + Ribose 1 phosphate  (cytosol_0)
   Genes: (fig|1313290.3.peg.989) or RefSeq.1313290.3.CP005079.CDS.921665.922447.rev

1118. inosine phosphate alpha D ribosyltransferase
   Phosphate + Inosine <=> HYXN + Ribose 1 phosphate  (cytosol_0)
   Genes: (fig|1313290.3.peg.989) or RefSeq.1313290.3.CP005079.CDS.921665.922447.rev

1119. Inosine ribohydrolase
   H2O + Inosine <=> D Ribose + HYXN  (cytosol_0)
   Genes: (fig|1313290.3.peg.1342) or (fig|1313290.3.peg.1138) or (fig|1313290.3.peg.1136)

1120. Deoxyinosine orthophosphate ribosyltransferase
   Phosphate + Deoxyinosine <=> HYXN + deoxyribose 1 phosphate  (cytosol_0)
   Genes: (fig|1313290.3.peg.989) or RefSeq.1313290.3.CP005079.CDS.921665.922447.rev

1121. 2 deoxy D ribose 1 phosphate 1 5 phosphomutase
   deoxyribose 1 phosphate <=> deoxyribose 5 phosphate  (cytosol_0)
   Genes: (fig|1313290.3.peg.447) or RefSeq.1313290.3.CP005079.CDS.443523.444635.rev

1122. 2 deoxy D ribose 5 phosphate acetaldehyde lyase D glyceraldehyde 3 phosphate forming
   deoxyribose 5 phosphate <=> Acetaldehyde + Glyceraldehyde3 phosphate  (cytosol_0)
   Genes: (fig|1313290.3.peg.561) or RefSeq.1313290.3.CP005079.CDS.550347.551009.rev

1123. ethanolamine ammonia lyase acetaldehyde forming
   Aminoethanol <=> NH3 + Acetaldehyde  (cytosol_0)
   Genes: RefSeq.1313290.3.CP005079.CDS.499217.500521.rev or (fig|1313290.3.peg.503)

1124. acetaldehyde NAD oxidoreductase CoA acetylating
   NAD + CoA + Acetaldehyde <=> NADH + Acetyl CoA + H  (cytosol_0)
   Genes: (fig|1313290.3.peg.997) or (fig|1313290.3.peg.996) or (fig|1313290.3.peg.995)

1125. Hexanoyl CoA acetyl CoA C acyltransferase
   Acetyl CoA + Hexanoyl CoA <=> CoA + 3 Oxooctanoyl CoA  (cytosol_0)
   Genes: fig|1313290.3.peg.1308

1126. Acetyl CoA acetyl CoA C acetyltransferase
   2 Acetyl CoA <=> CoA + Acetoacetyl CoA  (cytosol_0)
   Genes: (fig|1313290.3.peg.1308) or (fig|1313290.3.peg.1308)

1127. acetyl CoA acetoacetyl CoA C acetyltransferase thioester hydrolysing carboxymethyl forming
   H2O + Acetyl CoA + Acetoacetyl CoA => CoA + H + HMG CoA  (cytosol_0)
   Genes: RefSeq.1313290.3.CP005079.CDS.1238524.1239669.fwd or (fig|1313290.3.peg.1309)

1128. Mevalonate NAD oxidoreductase CoA acetylating
   2 NAD + CoA + Mevalonic acid <=> 2 NADH + 2 H + HMG CoA  (cytosol_0)
   Genes: (fig|1313290.3.peg.1471) or RefSeq.1313290.3.CP005079.CDS.1406514.1407746.rev

1129. acetyl CoA enzyme N6 dihydrolipoyllysine S acetyltransferase
   Acetyl CoA + Dihydrolipoamide <=> CoA + S Acetyldihydrolipoamide  (cytosol_0)
   Genes: (fig|1313290.3.peg.31) or (fig|1313290.3.peg.1063)

1130. R03270
   Lipoamide + 2 Hydroxyethyl ThPP <=> TPP + S Acetyldihydrolipoamide  (cytosol_0)
   Genes: ((fig|1313290.3.peg.30) or RefSeq.1313290.3.CP005079.CDS.1000586.1001566.rev or (fig|1313290.3.peg.1064)) and ((fig|1313290.3.peg.1065) or (fig|1313290.3.peg.1066) or (fig|1313290.3.peg.29))

1131. ATP thiamine diphosphotransferase
   ATP + Thiamin <=> AMP + TPP + H  (cytosol_0)
   Genes: (fig|1313290.3.peg.607) or RefSeq.1313290.3.CP005079.CDS.589399.589992.rev

1132. pyruvate thiamin diphosphate acetaldehydetransferase decarboxylating
   Pyruvate + TPP + H => CO2 + 2 Hydroxyethyl ThPP  (cytosol_0)
   Genes: ((fig|1313290.3.peg.30) or RefSeq.1313290.3.CP005079.CDS.1000586.1001566.rev or (fig|1313290.3.peg.1064)) and ((fig|1313290.3.peg.1065) or (fig|1313290.3.peg.1066) or (fig|1313290.3.peg.29))

1133. ATP thiamine diphosphate phosphotransferase
   ATP + TPP <=> ADP + Thiamin triphosphate  (cytosol_0)
   Genes: RefSeq_._1313290_._3_._CP005079_._CDS_._589399_._589992_._rev

1134. ATP thiamin phosphate phosphotransferase
   ATP + H + Thiamine phosphate <=> ADP + TPP  (cytosol_0)
   Genes: RefSeq.1313290.3.CP005079.CDS.1130956.1131990.rev or (fig|1313290.3.peg.1189)

1135. Acetyl CoA maltose O acetyltransferase
   Acetyl CoA + Maltose => CoA + Acetyl maltose  (cytosol_0)
   Genes: (fig|1313290.3.peg.1788) or RefSeq.1313290.3.CP005079.CDS.1718924.1719472.fwd

1136. Acetyl CoA cortisol O acetyltransferase
   Acetyl CoA + Cortisol <=> CoA + Cortell  (cytosol_0)
   Genes: RefSeq_._1313290_._3_._CP005079_._CDS_._7891_._8421_._fwd

1137. acetyl CoA pseudotropine O acetyltransferase
   Acetyl CoA + Pseudotropine <=> CoA + Acetylpseudotropine  (cytosol_0)
   Genes: (fig|1313290.3.peg.1060) or RefSeq.1313290.3.CP005079.CDS.995964.996860.rev

1138. Octanoyl CoA acetyl CoA C acyltransferase
   Acetyl CoA + Octanoyl CoA <=> CoA + 3 Oxodecanoyl CoA  (cytosol_0)
   Genes: fig|1313290.3.peg.1308

1139. myristoyl CoA acetylCoA C myristoyltransferase
   Acetyl CoA + Myristoyl CoA <=> CoA + 3 Oxopalmitoyl CoA  (cytosol_0)
   Genes: fig|1313290.3.peg.1308

1140. Decanoyl CoA acetyl CoA C acyltransferase
   Acetyl CoA + Decanoyl CoA <=> CoA + 3 Oxododecanoyl CoA  (cytosol_0)
   Genes: fig|1313290.3.peg.1308

1141. Acetyl CoA carbon dioxide ligase ADP forming
   ATP + Acetyl CoA + H2CO3 <=> ADP + Phosphate + H + Malonyl CoA  (cytosol_0)
   Genes: fig|1313290.3.peg.318

1142. b ketoacyl synthetase n C18 1
   15 NADPH + Acetyl CoA + 22 H + 8 Malonyl CoA => 7 H2O + 15 NADP + 9 CoA + 8 CO2 + octadecenoate  (cytosol_0)
   Genes: unknown gene

1143. Lysophospholipase L2 2 acylglycerophosphotidate n C18 1
   H2O + 2 octadec 11 enoyl sn glycerol 3 phosphate <=> 2 H + Glycerol 3 phosphate + octadecenoate  (cytosol_0)
   Genes: RefSeq.1313290.3.CP005079.CDS.1477822.1478649.fwd or (fig|1313290.3.peg.1542) or RefSeq.1313290.3.CP005079.CDS.1031249.1032103.rev or (fig|1313290.3.peg.1090) or RefSeq.1313290.3.CP005079.CDS.779614.780420.rev or (fig|1313290.3.peg.828)

1144. isopentadecanoyl CDPdiacylglycerol sn glycerol 3 phosphate 3 phosphatidyltransferase
   Glycerol 3 phosphate + CDP 1 2 diisopentadecanoylglycerol <=> CMP + Diisopentadecanoylphosphatidylglycerophosphate  (cytosol_0)
   Genes: RefSeq.1313290.3.CP005079.CDS.202007.202600.fwd or (fig|1313290.3.peg.212)

1145. isopentadecanoyl Phosphatidylglycerophosphate phosphohydrolase
   H2O + Diisopentadecanoylphosphatidylglycerophosphate => Phosphate + H + Diisopentadecanoylphosphatidylglycerol  (cytosol_0)
   Genes: RefSeq_._1313290_._3_._CP005079_._CDS_._630441_._630929_._rev

1146. isopentadecanoyl cardiolipin synthase
   2 Diisopentadecanoylphosphatidylglycerol <=> Glycerol + Isopentadecanoylcardiolipin B subtilis  (cytosol_0)
   Genes: (fig|1313290.3.peg.1731) or RefSeq.1313290.3.CP005079.CDS.1666141.1667667.fwd

1147. stearoyl cardiolipin synthase
   2 Phosphatidylglycerol dioctadecanoyl <=> Glycerol + Stearoylcardiolipin B subtilis  (cytosol_0)
   Genes: (fig|1313290.3.peg.1731) or RefSeq.1313290.3.CP005079.CDS.1666141.1667667.fwd

1148. isoheptadecanoyl cardiolipin synthase
   2 Diisoheptadecanoylphosphatidylglycerol <=> Glycerol + Isoheptadecanoylcardiolipin B subtilis  (cytosol_0)
   Genes: (fig|1313290.3.peg.1731) or RefSeq.1313290.3.CP005079.CDS.1666141.1667667.fwd

1149. anteisoheptadecanoyl cardiolipin synthase
   2 Dianteisoheptadecanoylphosphatidylglycerol <=> Glycerol + Anteisoheptadecanoylcardiolipin B subtilis  (cytosol_0)
   Genes: (fig|1313290.3.peg.1731) or RefSeq.1313290.3.CP005079.CDS.1666141.1667667.fwd

1150. myristoyl cardiolipin synthase
   2 Phosphatidylglycerol ditetradecanoyl <=> Glycerol + Myristoylcardiolipin B subtilis  (cytosol_0)
   Genes: (fig|1313290.3.peg.1731) or RefSeq.1313290.3.CP005079.CDS.1666141.1667667.fwd

1151. isohexadecanoyl cardiolipin synthase
   2 Diisohexadecanoylphosphatidylglycerol <=> Glycerol + Isohexadecanoylcardiolipin B subtilis  (cytosol_0)
   Genes: (fig|1313290.3.peg.1731) or RefSeq.1313290.3.CP005079.CDS.1666141.1667667.fwd

1152. palmitoyl cardiolipin synthase
   2 Phosphatidylglycerol dihexadecanoyl <=> Glycerol + Palmitoylcardiolipin B subtilis  (cytosol_0)
   Genes: (fig|1313290.3.peg.1731) or RefSeq.1313290.3.CP005079.CDS.1666141.1667667.fwd

1153. ATP glycerol 3 phosphotransferase
   ATP + Glycerol <=> ADP + H + Glycerol 3 phosphate  (cytosol_0)
   Genes: RefSeq.1313290.3.CP005079.CDS.1527326.1528816.fwd or (fig|1313290.3.peg.1593)

1154. Lysophospholipase L2 2 acylglycerophosphotidate n C12 0
   H2O + 2 dodecanoyl sn glycerol 3 phosphate <=> 2 H + Glycerol 3 phosphate + ddca  (cytosol_0)
   Genes: RefSeq.1313290.3.CP005079.CDS.1477822.1478649.fwd or (fig|1313290.3.peg.1542) or RefSeq.1313290.3.CP005079.CDS.1031249.1032103.rev or (fig|1313290.3.peg.1090) or RefSeq.1313290.3.CP005079.CDS.779614.780420.rev or (fig|1313290.3.peg.828)

1155. Lysophospholipase L1 2 acylglycerophosphotidate n C12 0 periplasm
   H2O + 1 dodecanoyl sn glycerol 3 phosphate <=> H + Glycerol 3 phosphate + ddca  (cytosol_0)
   Genes: RefSeq.1313290.3.CP005079.CDS.1477822.1478649.fwd or (fig|1313290.3.peg.1542) or RefSeq.1313290.3.CP005079.CDS.1031249.1032103.rev or (fig|1313290.3.peg.1090) or RefSeq.1313290.3.CP005079.CDS.779614.780420.rev or (fig|1313290.3.peg.828)

1156. Lysophospholipase L1 2 acylglycerophosphotidate n C18 1 periplasm
   H2O + 1 octadec 11 enoyl sn glycerol 3 phosphate <=> 2 H + Glycerol 3 phosphate + octadecenoate  (cytosol_0)
   Genes: RefSeq.1313290.3.CP005079.CDS.1477822.1478649.fwd or (fig|1313290.3.peg.1542) or RefSeq.1313290.3.CP005079.CDS.1031249.1032103.rev or (fig|1313290.3.peg.1090) or RefSeq.1313290.3.CP005079.CDS.779614.780420.rev or (fig|1313290.3.peg.828)

1157. sn Glycerol 3 phosphate NADP 2 oxidoreductase
   NADP + Glycerol 3 phosphate <=> NADPH + H + Glycerone phosphate  (cytosol_0)
   Genes: (fig|1313290.3.peg.520) or (fig|1313290.3.peg.520)

1158. D glyceraldehyde 3 phosphate aldose ketose isomerase
   Glyceraldehyde3 phosphate <=> Glycerone phosphate  (cytosol_0)
   Genes: RefSeq.1313290.3.CP005079.CDS.916761.917504.rev or (fig|1313290.3.peg.985)

1159. Sedoheptulose 1 7 bisphosphate D glyceraldehyde 3 phosphate lyase
   Sedoheptulose 1 7 bisphosphate <=> Glycerone phosphate + D Erythrose4 phosphate  (cytosol_0)
   Genes: fig|1313290.3.peg.1302

1160. D fructose 1 6 bisphosphate D glyceraldehyde 3 phosphate lyase glycerone phosphate forming
   D fructose 1 6 bisphosphate <=> Glycerone phosphate + Glyceraldehyde3 phosphate  (cytosol_0)
   Genes: fig|1313290.3.peg.1302

1161. D Fructose 1 phosphate D glyceraldehyde 3 phosphate lyase
   D fructose 1 phosphate <=> Glycerone phosphate + D Glyceraldehyde  (cytosol_0)
   Genes: fig|1313290.3.peg.1302

1162. sn Glycerol 3 phosphate NAD 2 oxidoreductase
   NAD + Glycerol 3 phosphate <=> NADH + H + Glycerone phosphate  (cytosol_0)
   Genes: (fig|1313290.3.peg.520) or (fig|1313290.3.peg.520)

1163. ATP glycerone phosphotransferase
   ATP + Glycerone <=> ADP + H + Glycerone phosphate  (cytosol_0)
   Genes: (fig|1313290.3.peg.431) or (fig|1313290.3.peg.1148) or (fig|1313290.3.peg.1147)

1164. Glycerol NAD oxidoreductase
   NAD + Glycerol <=> NADH + H + D Glyceraldehyde  (cytosol_0)
   Genes: (fig|1313290.3.peg.1319) or (fig|1313290.3.peg.997) or (fig|1313290.3.peg.996) or (fig|1313290.3.peg.995)

1165. D Glyceraldehyde NAD oxidoreductase
   H2O + NAD + D Glyceraldehyde => NADH + 2 H + Glycerate  (cytosol_0)
   Genes: RefSeq.1313290.3.CP005079.CDS.1262299.1263657.rev or (fig|1313290.3.peg.1334)

1166. Glycerate NAD oxidoreductase
   NAD + Glycerate <=> NADH + H + Tartronate semialdehyde  (cytosol_0)
   Genes: (fig|1313290.3.peg.81) or (fig|1313290.3.peg.81)

1167. Glycerate NADP oxidoreductase
   NADP + Glycerate <=> NADPH + H + Tartronate semialdehyde  (cytosol_0)
   Genes: (fig|1313290.3.peg.81) or (fig|1313290.3.peg.81)

1168. D glyceraldehyde 3 phosphate NAD oxidoreductase phosphorylating
   NAD + Phosphate + Glyceraldehyde3 phosphate <=> NADH + H + 1 3 Bisphospho D glycerate  (cytosol_0)
   Genes: fig|1313290.3.peg.1198

1169. ATP 3 phospho D glycerate 1 phosphotransferase
   ATP + 3 Phosphoglycerate <=> ADP + 1 3 Bisphospho D glycerate  (cytosol_0)
   Genes: ((fig|1313290.3.peg.986) or RefSeq.1313290.3.CP005079.CDS.917508.918707.rev) or (RefSeq.1313290.3.CP005079.CDS.994909.995964.rev or (fig|1313290.3.peg.1059))

1170. 3 phospho D glyceroyl phosphate alpha D glucose 1 phosphate 6 phosphotransferase
   H + Glucose 1 phosphate + 1 3 Bisphospho D glycerate <=> 3 Phosphoglycerate + alpha D glucose 1 6 biphosphate  (cytosol_0)
   Genes: RefSeq.1313290.3.CP005079.CDS.575143.576102.rev or (fig|1313290.3.peg.589)

1171. 2 Phospho D glycerate 2 3 phosphomutase
   2 Phospho D glycerate <=> 3 Phosphoglycerate  (cytosol_0)
   Genes: (fig|1313290.3.peg.24) or (fig|1313290.3.peg.48) or RefSeq.1313290.3.CP005079.CDS.21946.22248.rev or (fig|1313290.3.peg.25)

1172. D Glucose 1 phosphate D glucose 1 phosphate 6 phosphotransferase
   2 H + 2 Glucose 1 phosphate <=> D Glucose + alpha D glucose 1 6 biphosphate  (cytosol_0)
   Genes: (fig|1313290.3.peg.839) or RefSeq.1313290.3.CP005079.CDS.789695.790717.fwd

1173. Lactose galactohydrolase
   H2O + LACT <=> D Glucose + Galactose  (cytosol_0)
   Genes: ((fig|1313290.3.peg.340) or RefSeq.1313290.3.CP005079.CDS.334689.340964.fwd) or RefSeq.1313290.3.CP005079.CDS.1712754.1713413.fwd or ((fig|1313290.3.peg.340) or RefSeq.1313290.3.CP005079.CDS.334689.340964.fwd)

1174. sucrose sucrose 1 beta D fructosyltransferase
   2 Sucrose <=> D Glucose + 1F beta D Fructosylsucrose  (cytosol_0)
   Genes: RefSeq.1313290.3.CP005079.CDS.561696.562988.fwd or (fig|1313290.3.peg.577) or (fig|1313290.3.peg.578) or RefSeq.1313290.3.CP005079.CDS.561481.561699.fwd

1175. D Glucose 1 phosphate D glucose 1 phosphate 6 phosphotransferase
   2 H + 2 Glucose 1 phosphate <=> D Glucose + D glucose 1 6 biphosphate  (cytosol_0)
   Genes: (fig|1313290.3.peg.839) or RefSeq.1313290.3.CP005079.CDS.789695.790717.fwd

1176. D glucose aldose ketose isomerase
   D Glucose <=> D Fructose  (cytosol_0)
   Genes: (fig|1313290.3.peg.1487) or RefSeq.1313290.3.CP005079.CDS.1423657.1425267.fwd

1177. beta glucosidase methyl alpha D glucoside
   H2O + alpha Methyl D glucoside <=> D Glucose + Methanol  (cytosol_0)
   Genes: RefSeq.1313290.3.CP005079.CDS.1580561.1581952.fwd or (fig|1313290.3.peg.1640)

1178. ATP D glucose 6 phosphotransferase
   ATP + D Glucose <=> ADP + H + D glucose 6 phosphate  (cytosol_0)
   Genes: RefSeq_._1313290_._3_._CP005079_._CDS_._572776_._573690_._rev or RefSeq_._1313290_._3_._CP005079_._CDS_._1582831_._1583724_._fwd

1179. Arbutin 6 phosphate glucohydrolase
   H2O + Arbutin 6P <=> D glucose 6 phosphate + Quinol  (cytosol_0)
   Genes: RefSeq.1313290.3.CP005079.CDS.1729576.1730883.fwd or RefSeq.1313290.3.CP005079.CDS.1730855.1730956.fwd or (fig|1313290.3.peg.1800)

1180. alpha D Glucose 6 phosphate ketol isomerase
   D glucose 6 phosphate <=> beta D Glucose 6 phosphate  (cytosol_0)
   Genes: (fig|1313290.3.peg.1487) or RefSeq.1313290.3.CP005079.CDS.1423657.1425267.fwd

1181. beta D Glucose 6 phosphate ketol isomerase
   beta D Glucose 6 phosphate <=> D fructose 6 phosphate  (cytosol_0)
   Genes: (fig|1313290.3.peg.1487) or RefSeq.1313290.3.CP005079.CDS.1423657.1425267.fwd

1182. ATP D fructose 6 phosphate 1 phosphotransferase
   ATP + D fructose 6 phosphate <=> ADP + H + D fructose 1 6 bisphosphate  (cytosol_0)
   Genes: (RefSeq.1313290.3.CP005079.CDS.575143.576102.rev or (fig|1313290.3.peg.589)) or (fig|1313290.3.peg.10)

1183. ATP D fructose 1 phosphate 6 phosphotransferase
   ATP + D fructose 1 phosphate <=> ADP + H + D fructose 1 6 bisphosphate  (cytosol_0)
   Genes: (unknown gene and ((fig|1313290.3.peg.1380) or RefSeq.1313290.3.CP005079.CDS.1311873.1312190.fwd or (fig|1313290.3.peg.1381) or RefSeq.1313290.3.CP005079.CDS.1311263.1311895.fwd)) or ((fig|1313290.3.peg.676) or (fig|1313290.3.peg.677))

1184. UTP D fructose 6 phosphate 1 phosphotransferase
   UTP + D fructose 6 phosphate <=> UDP + H + D fructose 1 6 bisphosphate  (cytosol_0)
   Genes: fig|1313290.3.peg.10

1185. ADP D fructose 6 phosphate 1 phosphotransferase
   ADP + D fructose 6 phosphate <=> AMP + 2 H + D fructose 1 6 bisphosphate  (cytosol_0)
   Genes: RefSeq.1313290.3.CP005079.CDS.1085854.1086756.rev or (fig|1313290.3.peg.1144)

1186. CTP D fructose 6 phosphate 1 phosphotransferase
   CTP + D fructose 6 phosphate <=> H + CDP + D fructose 1 6 bisphosphate  (cytosol_0)
   Genes: fig|1313290.3.peg.10

1187. ATP CMP phosphotransferase
   ATP + CMP + H <=> ADP + CDP  (cytosol_0)
   Genes: (fig|1313290.3.peg.522) or RefSeq.1313290.3.CP005079.CDS.520955.521617.rev

1188. CTP D Tagatose 6 phosphate 1 phosphotransferase
   CTP + D Tagatose 6 phosphate <=> H + CDP + D Tagatose 1 6 biphosphate  (cytosol_0)
   Genes: fig|1313290.3.peg.10

1189. 2 Deoxycytidine diphosphate oxidized thioredoxin 2 oxidoreductase
   CDP + trdrd => H2O + dCDP + trdox  (cytosol_0)
   Genes: ((fig|1313290.3.peg.1754) or (fig|1313290.3.peg.1755)) and (fig|1313290.3.peg.1753) and (fig|1313290.3.peg.1756)

1190. ATP dCMP phosphotransferase
   ATP + H + dCMP <=> ADP + dCDP  (cytosol_0)
   Genes: (fig|1313290.3.peg.522) or RefSeq.1313290.3.CP005079.CDS.520955.521617.rev

1191. dCTP cytidine 5 phosphotransferase
   dCTP + Cytidine <=> CMP + H + dCDP  (cytosol_0)
   Genes: fig|1313290.3.peg.68

1192. L methionine oxidized thioredoxin S oxidoreductase
   H2O + L Methionine + trdox <=> L Methionine S oxide + trdrd  (cytosol_0)
   Genes: fig|1313290.3.peg.1488

1193. 2 Deoxyuridine 5 triphosphate oxydized thioredoxin 2 oxidoreductase
   CTP + trdrd => H2O + dCTP + trdox  (cytosol_0)
   Genes: fig|1313290.3.peg.1496

1194. dCTP aminohydrolase dUMP forming
   2 H2O + dCTP <=> PPi + NH3 + H + dUMP  (cytosol_0)
   Genes: (fig|1313290.3.peg.545) or RefSeq.1313290.3.CP005079.CDS.538229.538630.rev or (fig|1313290.3.peg.400)

1195. ATP deoxyuridine 5 phosphotransferase
   ATP + Deoxyuridine <=> ADP + H + dUMP  (cytosol_0)
   Genes: (fig|1313290.3.peg.1282) or RefSeq.1313290.3.CP005079.CDS.1214945.1215559.rev

1196. 2 Deoxyuridine 5 monophosphate phosphohydrolase
   H2O + dUMP => Phosphate + Deoxyuridine  (cytosol_0)
   Genes: RefSeq.1313290.3.CP005079.CDS.711910.714171.rev or RefSeq.1313290.3.CP005079.CDS.9885.11408.rev or (fig|1313290.3.peg.746)

1197. deoxyuridine orthophosphate 2 deoxy D ribosyltransferase
   Phosphate + Deoxyuridine <=> Uracil + deoxyribose 1 phosphate  (cytosol_0)
   Genes: (fig|1313290.3.peg.989) or (RefSeq.1313290.3.CP005079.CDS.555915.556403.rev or RefSeq.1313290.3.CP005079.CDS.556409.557212.rev or (fig|1313290.3.peg.569) or (fig|1313290.3.peg.570)) or RefSeq.1313290.3.CP005079.CDS.921665.922447.rev

1198. UMP diphosphate phospho alpha D ribosyltransferase
   Uracil + PRPP => PPi + H + UMP  (cytosol_0)
   Genes: ((fig|1313290.3.peg.180) or RefSeq.1313290.3.CP005079.CDS.1210051.1210671.rev or (fig|1313290.3.peg.1276) or (fig|1313290.3.peg.1413)) and ((fig|1313290.3.peg.180) or (fig|1313290.3.peg.1413))

1199. Uridine phosphate alpha D ribosyltransferase
   Phosphate + Uridine <=> Uracil + Ribose 1 phosphate  (cytosol_0)
   Genes: RefSeq.1313290.3.CP005079.CDS.555915.556403.rev or RefSeq.1313290.3.CP005079.CDS.556409.557212.rev or (fig|1313290.3.peg.569) or (fig|1313290.3.peg.570)

1200. purine nucleoside phosphate ribosyltransferase
   Phosphate + Nebularine <=> Purine + Ribose 1 phosphate  (cytosol_0)
   Genes: RefSeq_._1313290_._3_._CP005079_._CDS_._921665_._922447_._rev

1201. Adenosine phosphate alpha D ribosyltransferase
   Phosphate + Adenosine <=> Adenine + Ribose 1 phosphate  (cytosol_0)
   Genes: (fig|1313290.3.peg.989) or RefSeq.1313290.3.CP005079.CDS.921665.922447.rev

1202. Methylthioadenosine methylthioribohydrolase
   H2O + 5 Methylthioadenosine <=> Adenine + 5 Methylthio D ribose  (cytosol_0)
   Genes: (fig|1313290.3.peg.496) and (fig|1313290.3.peg.496)

1203. Adenine aminohydrolase
   H2O + H + Adenine => NH3 + HYXN  (cytosol_0)
   Genes: (fig|1313290.3.peg.441) or RefSeq.1313290.3.CP005079.CDS.436823.438502.rev

1204. ATP 3 dephospho CoA 5 triphosphoribosyltransferase
   ATP + Dephospho CoA <=> Adenine + 2 5 triphosphoribosyl 3 dephospho CoA  (cytosol_0)
   Genes: (fig|1313290.3.peg.180) or RefSeq.1313290.3.CP005079.CDS.1210051.1210671.rev or (fig|1313290.3.peg.1276) or (fig|1313290.3.peg.1413)

1205. S Adenosyl L homocysteine homocysteinylribohydrolase
   H2O + S Adenosyl homocysteine <=> Adenine + S Ribosylhomocysteine  (cytosol_0)
   Genes: (fig|1313290.3.peg.496) and (fig|1313290.3.peg.496)

1206. Deoxyadenosine orthophosphate ribosyltransferase
   Phosphate + Deoxyadenosine <=> Adenine + deoxyribose 1 phosphate  (cytosol_0)
   Genes: (fig|1313290.3.peg.989) or RefSeq.1313290.3.CP005079.CDS.921665.922447.rev

1207. urate 3 ribonucleoside phosphate D ribosyltransferase
   Phosphate + Urate 3 ribonucleoside <=> Urate + Ribose 1 phosphate  (cytosol_0)
   Genes: RefSeq.1313290.3.CP005079.CDS.555915.556403.rev or RefSeq.1313290.3.CP005079.CDS.556409.557212.rev or (fig|1313290.3.peg.569) or (fig|1313290.3.peg.570)

1208. N Ribosylnicotinamide orthophosphate ribosyltransferase
   Phosphate + N Ribosylnicotinamide <=> H + Nicotinamide + Ribose 1 phosphate  (cytosol_0)
   Genes: (fig|1313290.3.peg.989) or RefSeq.1313290.3.CP005079.CDS.921665.922447.rev

1209. Nicotinamide amidohydrolase
   H2O + Nicotinamide => NH3 + Niacin  (cytosol_0)
   Genes: fig|1313290.3.peg.709

1210. Cytidine orthophosphate alpha D ribosyltransferase
   Phosphate + Cytidine <=> Cytosine + Ribose 1 phosphate  (cytosol_0)
   Genes: RefSeq.1313290.3.CP005079.CDS.555915.556403.rev or RefSeq.1313290.3.CP005079.CDS.556409.557212.rev or (fig|1313290.3.peg.569) or (fig|1313290.3.peg.570)

1211. D Ribose 1 5 phosphomutase
   Ribose 1 phosphate <=> ribose 5 phosphate  (cytosol_0)
   Genes: (fig|1313290.3.peg.447) or RefSeq.1313290.3.CP005079.CDS.443523.444635.rev

1212. ADP D ribose 5 phosphate adenylyltransferase
   ADP + ribose 5 phosphate <=> Phosphate + ADPribose  (cytosol_0)
   Genes: RefSeq.1313290.3.CP005079.CDS.1042185.1042577.rev or (fig|1313290.3.peg.1100)

1213. ADP ribose ribophosphohydrolase
   H2O + ADPribose => AMP + 2 H + ribose 5 phosphate  (cytosol_0)
   Genes: (fig|1313290.3.peg.1367) or RefSeq.1313290.3.CP005079.CDS.1298494.1299039.fwd

1214. 5 10 Methylenetetrahydrofolate dUMP C methyltransferase
   5 10 Methylenetetrahydrofolate + dUMP => dTMP + Dihydrofolate  (cytosol_0)
   Genes: (fig|1313290.3.peg.572) or RefSeq.1313290.3.CP005079.CDS.557714.558535.rev

1215. Thymidylate 5 phosphohydrolase
   H2O + dTMP => Phosphate + Thymidine  (cytosol_0)
   Genes: RefSeq.1313290.3.CP005079.CDS.711910.714171.rev or RefSeq.1313290.3.CP005079.CDS.9885.11408.rev or (fig|1313290.3.peg.746)

1216. ATP thymidine 5 phosphotransferase
   ATP + Thymidine <=> ADP + H + dTMP  (cytosol_0)
   Genes: (fig|1313290.3.peg.1282) or RefSeq.1313290.3.CP005079.CDS.1214945.1215559.rev

1217. ATP dTMP phosphotransferase
   ATP + H + dTMP <=> ADP + dTDP  (cytosol_0)
   Genes: (fig|1313290.3.peg.1365) or RefSeq.1313290.3.CP005079.CDS.1297556.1298179.rev

1218. NAD kinase dTTP
   NAD + TTP <=> NADP + H + dTDP  (cytosol_0)
   Genes: fig|1313290.3.peg.1395

1219. dTTP cytidine 5 phosphotransferase
   TTP + Cytidine <=> CMP + H + dTDP  (cytosol_0)
   Genes: fig|1313290.3.peg.68

1220. dihydrofolate NADP oxidoreductase
   NADP + Dihydrofolate <=> NADPH + H + Folate  (cytosol_0)
   Genes: RefSeq.1313290.3.CP005079.CDS.557215.557667.rev or (fig|1313290.3.peg.1665) or (fig|1313290.3.peg.571)

1221. 5 6 7 8 tetrahydrofolate NADP oxidoreductase
   NADP + Tetrahydrofolate <=> NADPH + H + Dihydrofolate  (cytosol_0)
   Genes: RefSeq.1313290.3.CP005079.CDS.557215.557667.rev or (fig|1313290.3.peg.1665) or (fig|1313290.3.peg.571)

1222. peptide methionine thioredoxin disulfide S oxidoreductase
   H2O + trdox + Peptide L methionine <=> trdrd + Peptide L methionine R S oxide  (cytosol_0)
   Genes: fig|1313290.3.peg.1706

1223. 2 Deoxyguanosine 5 triphosphate oxydized thioredoxin 2 oxidoreductase
   GTP + trdrd => H2O + dGTP + trdox  (cytosol_0)
   Genes: fig|1313290.3.peg.1496

1224. dGTP cytidine 5 phosphotransferase
   dGTP + Cytidine <=> CMP + H + dGDP  (cytosol_0)
   Genes: fig|1313290.3.peg.68

1225. ATP dGMP phosphotransferase
   ATP + H + dGMP <=> ADP + dGDP  (cytosol_0)
   Genes: (RefSeq.1313290.3.CP005079.CDS.597388.597960.rev or (fig|1313290.3.peg.616)) or (RefSeq.1313290.3.CP005079.CDS.597388.597960.rev or (fig|1313290.3.peg.616))

1226. NADPH oxidized thioredoxin oxidoreductase
   NADPH + H + trdox <=> NADP + trdrd  (cytosol_0)
   Genes: (fig|1313290.3.peg.1206) or (fig|1313290.3.peg.959)

1227. 2 Deoxyadenosine 5 diphosphate oxidized thioredoxin 2 oxidoreductase
   ADP + trdrd => H2O + dADP + trdox  (cytosol_0)
   Genes: ((fig|1313290.3.peg.1754) or (fig|1313290.3.peg.1755)) and (fig|1313290.3.peg.1753) and (fig|1313290.3.peg.1756)

1228. 2 Deoxyuridine 5 triphosphate oxydized thioredoxin 2 oxidoreductase
   UTP + trdrd => H2O + dUTP + trdox  (cytosol_0)
   Genes: fig|1313290.3.peg.1496

1229. dUTP nucleotidohydrolase
   H2O + dUTP => PPi + 2 H + dUMP  (cytosol_0)
   Genes: fig|1313290.3.peg.1663

1230. 2 Deoxyguanosine 5 diphosphate oxidized thioredoxin 2 oxidoreductase
   GDP + trdrd => H2O + dGDP + trdox  (cytosol_0)
   Genes: ((fig|1313290.3.peg.1754) or (fig|1313290.3.peg.1755)) and (fig|1313290.3.peg.1753) and (fig|1313290.3.peg.1756)

1231. hydrogen peroxide reductase thioredoxin
   H2O2 + trdrd => 2 H2O + trdox  (cytosol_0)
   Genes: RefSeq.1313290.3.CP005079.CDS.1104849.1105157.rev or RefSeq.1313290.3.CP005079.CDS.1710366.1710677.fwd or (fig|1313290.3.peg.1777) or (fig|1313290.3.peg.1161)

1232. 2 Deoxyadenosine 5 triphosphate oxydized thioredoxin 2 oxidoreductase
   ATP + trdrd => H2O + dATP + trdox  (cytosol_0)
   Genes: fig|1313290.3.peg.1496

1233. 2 Deoxyuridine 5 diphosphate oxidized thioredoxin 2 oxidoreductase
   UDP + trdrd => H2O + dUDP + trdox  (cytosol_0)
   Genes: ((fig|1313290.3.peg.1754) or (fig|1313290.3.peg.1755)) and (fig|1313290.3.peg.1753) and (fig|1313290.3.peg.1756)

1234. UTP D Tagatose 6 phosphate 1 phosphotransferase
   UTP + D Tagatose 6 phosphate <=> UDP + H + D Tagatose 1 6 biphosphate  (cytosol_0)
   Genes: fig|1313290.3.peg.10

1235. ATP D tagatose 6 phosphate 1 phosphotransferase
   ATP + D Tagatose 6 phosphate <=> ADP + H + D Tagatose 1 6 biphosphate  (cytosol_0)
   Genes: (unknown gene and ((fig|1313290.3.peg.1380) or RefSeq.1313290.3.CP005079.CDS.1311873.1312190.fwd or (fig|1313290.3.peg.1381) or RefSeq.1313290.3.CP005079.CDS.1311263.1311895.fwd)) or (RefSeq.1313290.3.CP005079.CDS.575143.576102.rev or (fig|1313290.3.peg.589)) or (fig|1313290.3.peg.10) or ((fig|1313290.3.peg.676) or (fig|1313290.3.peg.677))